Lactobacillus plantarum WCFS1 (zimmmermann-kogadeeva-group/GEMsembler): Fructose and mannose metabolism
Organism: Lactiplantibacillus plantarum WCFS1
3 reactions and 4 genes.
The model file names no subsystems; reactions are grouped by the subsystem or pathway that their identifiers have in BiGG, VMH, KEGG or MetaCyc, so a group may be only a fragment of its pathway.

1. D-Fructose-6-phosphate D-erythrose-4-phosphate-lyase, EC 4.1.2.22
   D-Fructose 6-phosphate + phosphate => Acetyl phosphate + D-Erythrose 4-phosphate + H2O  (cytoplasm)
   Genes: 220668.9.peg.2227 or 220668.9.peg.2961

2. D-Fructose 1-Phosphate D-Glyceraldehyde-3-Phosphate-Lyase, EC 4.1.2.13
   D-Fructose 1-phosphate <=> Dihydroxyacetone phosphate + D-Glyceraldehyde  (cytoplasm)
   Genes: 220668.9.peg.280

3. Alpha-galactosidase (EC 3.2.1.22)
   H2O + mannotriose (beta-1,4) <=> D-Galactose + Melibiose  (cytoplasm)
   Genes: 220668.9.peg.2901

Genes: 220668.9.peg.2227, 220668.9.peg.2961, 220668.9.peg.280, 220668.9.peg.2901